Cyanoamino acid metabolism in Chlamydia psittaci C19/98
Subsystem of Path2Models BMID000000142100, a genome-scale metabolic model of Chlamydia psittaci C19/98. It holds 1 reaction and 1 gene.
The model assigns no subsystems; reactions are grouped by the KEGG pathway of their KEGG reaction, so a group may be only a fragment of its pathway. Arrows are two-way because the pipeline did not curate directions.

1. 5,10-Methylenetetrahydrofolate:glycine hydroxymethyltransferase (MNXR2619_i), EC 2.1.2.1
   (6R)-5,10-methylenetetrahydrofolate + H2O + glycine <=> L-serine + (6S)-5,6,7,8-tetrahydrofolate  (intracellular)
   Genes: CPS0C_0254